Exchange/demand reaction in Anaerotruncus colihominis DSM 17241
Subsystem of Anaerotruncus colihominis DSM 17241 (cgj-tang/MAMBO_MCMC_run), a genome-scale metabolic model of Anaerotruncus colihominis DSM 17241. It holds 12 reactions and 113 genes.
The model file names no subsystems; reactions are grouped by the subsystem or pathway that their identifiers have in BiGG, VMH, KEGG or MetaCyc, so a group may be only a fragment of its pathway.

- ATP + Water → ADP + proton + hydrogenphosphate in the cytosol. DM atp(c), no gene assigned.
- → DNA replication in the cytosol. DNA replication, encoded by (0000000.0.peg.119 [g676] and 0000000.0.peg.121 [g677] and 0000000.0.peg.125 [g678] and 0000000.0.peg.128 [g679]) or 0000000.0.peg.1242 [g680] or 0000000.0.peg.1249 [g681] or 0000000.0.peg.183 [g682] or 0000000.0.peg.1908 [g683] or 0000000.0.peg.1939 [g684] or 0000000.0.peg.2051 [g685] or (0000000.0.peg.2370 [g686] and 0000000.0.peg.2803 [g687]) or (0000000.0.peg.2506 [g688] and 0000000.0.peg.3579 [g689]) or 0000000.0.peg.2596 [g690] or 0000000.0.peg.2601 [g691] or 0000000.0.peg.2695 [g692] or 0000000.0.peg.2705 [g693] or (0000000.0.peg.2876 [g694] and 0000000.0.peg.3183 [g695]) or 0000000.0.peg.2883 [g696] or 0000000.0.peg.2931 [g697] or (0000000.0.peg.3002 [g698] and 0000000.0.peg.3850 [g699]) or 0000000.0.peg.3028 [g700] or (0000000.0.peg.3052 [g701] and 0000000.0.peg.3053 [g702]) or (0000000.0.peg.3198 [g703] and 0000000.0.peg.3199 [g704]) or 0000000.0.peg.3580 [g705] or 0000000.0.peg.517 [g706] or 0000000.0.peg.62 [g707] or 0000000.0.peg.758 [g708].
- → Protein biosynthesis in the cytosol. Protein biosynthesis, encoded by 0000000.0.peg.1035 [g709] and 0000000.0.peg.105 [g710] and 0000000.0.peg.118 [g711] and 0000000.0.peg.1255 [g712] and 0000000.0.peg.1278 [g713] and 0000000.0.peg.1299 [g714] and 0000000.0.peg.1844 [g715] and 0000000.0.peg.2030 [g716] and 0000000.0.peg.2102 [g717] and 0000000.0.peg.2103 [g718] and 0000000.0.peg.2157 [g719] and 0000000.0.peg.2335 [g720] and 0000000.0.peg.239 [g721] and 0000000.0.peg.2393 [g722] and 0000000.0.peg.2396 [g723] and 0000000.0.peg.241 [g724] and 0000000.0.peg.2412 [g725] and 0000000.0.peg.242 [g726] and 0000000.0.peg.2427 [g727] and 0000000.0.peg.243 [g728] and 0000000.0.peg.244 [g729] and 0000000.0.peg.250 [g730] and 0000000.0.peg.251 [g731] and 0000000.0.peg.252 [g732] and 0000000.0.peg.253 [g733] and 0000000.0.peg.254 [g734] and 0000000.0.peg.255 [g735] and 0000000.0.peg.256 [g736] and 0000000.0.peg.257 [g737] and 0000000.0.peg.258 [g738] and 0000000.0.peg.2588 [g739] and 0000000.0.peg.2589 [g740] and 0000000.0.peg.259 [g741] and 0000000.0.peg.260 [g742] and 0000000.0.peg.2604 [g743] and 0000000.0.peg.2605 [g744] and 0000000.0.peg.261 [g745] and 0000000.0.peg.262 [g746] and 0000000.0.peg.263 [g747] and 0000000.0.peg.264 [g748] and 0000000.0.peg.265 [g749] and 0000000.0.peg.266 [g750] and 0000000.0.peg.267 [g751] and 0000000.0.peg.268 [g752] and 0000000.0.peg.269 [g753] and 0000000.0.peg.270 [g754] and 0000000.0.peg.274 [g755] and 0000000.0.peg.2949 [g756] and 0000000.0.peg.2950 [g757] and 0000000.0.peg.3001 [g758] and 0000000.0.peg.3003 [g759] and 0000000.0.peg.3181 [g760] and 0000000.0.peg.3202 [g761] and 0000000.0.peg.3210 [g762] and 0000000.0.peg.3235 [g763] and 0000000.0.peg.3236 [g764] and 0000000.0.peg.3238 [g765] and 0000000.0.peg.3242 [g766] and 0000000.0.peg.3248 [g767] and 0000000.0.peg.3342 [g768] and 0000000.0.peg.3343 [g769] and 0000000.0.peg.3350 [g770] and 0000000.0.peg.3351 [g771] and 0000000.0.peg.3502 [g772] and 0000000.0.peg.37 [g773] and 0000000.0.peg.38 [g774] and 0000000.0.peg.3849 [g775] and 0000000.0.peg.3851 [g776] and 0000000.0.peg.761 [g777] and 0000000.0.peg.778 [g778] and 0000000.0.peg.997 [g779].
- → RNA transcription in the cytosol. RNA transcription, encoded by 0000000.0.peg.116 [g785] and 0000000.0.peg.2315 [g786] and 0000000.0.peg.240 [g787] and 0000000.0.peg.2598 [g788] and 0000000.0.peg.3027 [g789] and 0000000.0.peg.35 [g790] and 0000000.0.peg.3510 [g791] and 0000000.0.peg.36 [g792] and 0000000.0.peg.775 [g793].
Boundary reactions, cytosol, leaves the system: cardiolipin (tetratetradecanoyl, n-C14:0); cardiolipin (tetrahexadecanoyl, n-C16:0); cardiolipin (tetraoctadecanoyl, n-C18:0); cardiolipin (14-methyl-pentadecanoyl, iso-C16); KDO(2)-lipid IV(A) with laurate.
Boundary reactions, cytosol, both ways: 4,5-dihydroxy-2,3-pentanedione; 5,6-Dimethylbenzimidazole.
Boundary reactions, extracellular, leaves the system: Lead.

Genes: 0000000.0.peg.119, 0000000.0.peg.121, 0000000.0.peg.125, 0000000.0.peg.128, 0000000.0.peg.1242, 0000000.0.peg.1249, 0000000.0.peg.183, 0000000.0.peg.1908, 0000000.0.peg.1939, 0000000.0.peg.2051, 0000000.0.peg.2370, 0000000.0.peg.2803, 0000000.0.peg.2506, 0000000.0.peg.3579, 0000000.0.peg.2596, 0000000.0.peg.2601, 0000000.0.peg.2695, 0000000.0.peg.2705, 0000000.0.peg.2876, 0000000.0.peg.3183, 0000000.0.peg.2883, 0000000.0.peg.2931, 0000000.0.peg.3002, 0000000.0.peg.3850, 0000000.0.peg.3028, 0000000.0.peg.3052, 0000000.0.peg.3053, 0000000.0.peg.3198, 0000000.0.peg.3199, 0000000.0.peg.3580, 0000000.0.peg.517, 0000000.0.peg.62, 0000000.0.peg.758, 0000000.0.peg.1035, 0000000.0.peg.105, 0000000.0.peg.118, 0000000.0.peg.1255, 0000000.0.peg.1278, 0000000.0.peg.1299, 0000000.0.peg.1844, 0000000.0.peg.2030, 0000000.0.peg.2102, 0000000.0.peg.2103, 0000000.0.peg.2157, 0000000.0.peg.2335, 0000000.0.peg.239, 0000000.0.peg.2393, 0000000.0.peg.2396, 0000000.0.peg.241, 0000000.0.peg.2412, 0000000.0.peg.242, 0000000.0.peg.2427, 0000000.0.peg.243, 0000000.0.peg.244, 0000000.0.peg.250, 0000000.0.peg.251, 0000000.0.peg.252, 0000000.0.peg.253, 0000000.0.peg.254, 0000000.0.peg.255, 0000000.0.peg.256, 0000000.0.peg.257, 0000000.0.peg.258, 0000000.0.peg.2588, 0000000.0.peg.2589, 0000000.0.peg.259, 0000000.0.peg.260, 0000000.0.peg.2604, 0000000.0.peg.2605, 0000000.0.peg.261, 0000000.0.peg.262, 0000000.0.peg.263, 0000000.0.peg.264, 0000000.0.peg.265, 0000000.0.peg.266, 0000000.0.peg.267, 0000000.0.peg.268, 0000000.0.peg.269, 0000000.0.peg.270, 0000000.0.peg.274, 0000000.0.peg.2949, 0000000.0.peg.2950, 0000000.0.peg.3001, 0000000.0.peg.3003, 0000000.0.peg.3181, 0000000.0.peg.3202, 0000000.0.peg.3210, 0000000.0.peg.3235, 0000000.0.peg.3236, 0000000.0.peg.3238, 0000000.0.peg.3242, 0000000.0.peg.3248, 0000000.0.peg.3342, 0000000.0.peg.3343, 0000000.0.peg.3350, 0000000.0.peg.3351, 0000000.0.peg.3502, 0000000.0.peg.37, 0000000.0.peg.38, 0000000.0.peg.3849, 0000000.0.peg.3851, 0000000.0.peg.761, 0000000.0.peg.778, 0000000.0.peg.997, 0000000.0.peg.116, 0000000.0.peg.2315, 0000000.0.peg.240, 0000000.0.peg.2598, 0000000.0.peg.3027, 0000000.0.peg.35, 0000000.0.peg.3510, 0000000.0.peg.36, 0000000.0.peg.775